Lysine biosynthesis in Lactobacillus jensenii
Subsystem of Lactobacillus jensenii IM18-1 (Tjmoutinho/Lactobacillus), a genome-scale metabolic model of Lactobacillus jensenii. It holds 3 reactions.
The model file names no subsystems; reactions are grouped by the subsystem or pathway that their identifiers have in BiGG, VMH, KEGG or MetaCyc, so a group may be only a fragment of its pathway.

1. rxn03012, EC 3.5.99.-
   L-2-Amino-6-oxopimelate -> H2O + H+ + tetrahydrodipicolinate  (cytosol)

2. UDP-N-acetylmuramoyl-L-alanyl-D-glutamate:(L)-meso-2,6-diaminoheptanedioate gamma-ligase (ADP-forming), EC 6.3.2.13
   ATP + meso-2,6-Diaminopimelate + UDP-N-acetylmuramoyl-L-alanyl-D-glutamate -> ADP + Phosphate + H+ + UDP-N-acetylmuramoyl-L-alanyl-D-gamma-glutamyl-meso-2-6-diaminopimelate  (cytosol)

3. UDP-N-acetylmuramoyl-L-alanyl-D-glutamyl-meso-2,6-diaminoheptanedioate:D-alanyl-D-alanine ligase(ADP-forming), EC 6.3.2.10, 6.3.2.15
   ATP + Ala-Ala + UDP-N-acetylmuramoyl-L-alanyl-D-gamma-glutamyl-meso-2-6-diaminopimelate -> ADP + Phosphate + H+ + UDP-N-acetylmuramoyl-L-alanyl-D-glutamyl-6-carboxy-L-lysyl-D-alanyl- D-alanine  (cytosol)